# Glycerolipid metabolism - Mycobacterium tuberculosis BT2
KEGG pathway mtuu00561
Organism: Mycobacterium tuberculosis BT2 (Prokaryotes > Bacteria > Actinomycetota > Mycobacterium)
Derived from the reference map by orthology, which does not show that the pathway is active here.
Class: Metabolism > Lipid metabolism

Acylglycerol degradation (module M00098, complete in this genome)
(1) Triacylglycerol => 1,2-Diacyl-sn-glycerol. Triacylglycerol + H2O <=> 1,2-Diacyl-sn-glycerol + Fatty acid (R02250, EC 3.1.1.3). Catalysed by triacylglycerol lipase: HKBT2_3258.
(2) 1,2-Diacyl-sn-glycerol => 1-Acylglycerol. 1,2-Diacyl-sn-glycerol + H2O <=> 1-Acylglycerol + Fatty acid (R02687, EC 3.1.1.3). Catalysed by triacylglycerol lipase: HKBT2_3258.
(3) 1-Acylglycerol => Glycerol. 1-Acylglycerol + H2O <=> Glycerol + Fatty acid (R01351, EC 3.1.1.23). Catalysed by acylglycerol lipase: HKBT2_0197.

Further reactions
* sn-Glycerol 3-phosphate => 1-Acyl-sn-glycerol 3-phosphate. sn-Glycerol 3-phosphate + Acyl-CoA <=> 1-Acyl-sn-glycerol 3-phosphate + CoA (R00851, EC 2.3.1.15). Catalysed by glycerol-3-phosphate O-acyltransferase: HKBT2_1659, plsB2 (HKBT2_2622).
* 1-Acyl-sn-glycerol 3-phosphate => Phosphatidate. Phosphatidate + CoA <=> 1-Acyl-sn-glycerol 3-phosphate + Acyl-CoA (R02241, EC 2.3.1.51). Catalysed by 1-acyl-sn-glycerol-3-phosphate acyltransferase: HKBT2_2303.
* 1,2-Diacyl-sn-glycerol => Triacylglycerol. Triacylglycerol + CoA <=> 1,2-Diacyl-sn-glycerol + Acyl-CoA (R02251, EC 2.3.1.20). Catalysed by wax synthase / diacylglycerol O-acyltransferase: HKBT2_3298, HKBT2_3952, HKBT2_3248, HKBT2_2408, HKBT2_0237, HKBT2_3959, HKBT2_3247, HKBT2_3689, HKBT2_1522, HKBT2_0942, HKBT2_2624, HKBT2_3566, HKBT2_3417; diacylglycerol O-acyltransferase / trehalose O-mycolyltransferase / mycolyltransferase Ag85: fbpC (HKBT2_0139), fbpA (HKBT2_4026), fbpB (HKBT2_1983).
* sn-Glycerol 3-phosphate => Glycerol. sn-Glycerol 3-phosphate + H2O <=> Glycerol + Orthophosphate (R00841, EC 3.1.3.21). Catalysed by glycerol-1-phosphatase: HKBT2_1790.
* Glycerol => sn-Glycerol 3-phosphate. ATP + Glycerol <=> ADP + sn-Glycerol 3-phosphate (R00847, EC 2.7.1.30). Catalysed by glycerol kinase: glpK1 (HKBT2_3910), glpK2 (HKBT2_3911).
* 1,2-Diacyl-sn-glycerol => Phosphatidate. ATP + 1,2-Diacyl-sn-glycerol <=> ADP + Phosphatidate (R02240, EC 2.7.1.107). Catalysed by diacylglycerol kinase (ATP): HKBT2_2378.
* D-Glyceraldehyde <=> D-Glycerate. D-Glyceraldehyde + NAD+ + H2O <=> D-Glycerate + NADH + H+ (R01752, EC 1.2.1.3). Catalysed by aldehyde dehydrogenase (NAD+): HKBT2_0158, aldA (HKBT2_0808), HKBT2_0239.
* D-Glycerate => 2-Phospho-D-glycerate. D-Glycerate + ATP <=> 2-Phospho-D-glycerate + ADP (R08572, EC 2.7.1.165). Catalysed by glycerate 2-kinase: HKBT2_2327.
* Glycerol <=> D-Glyceraldehyde. Glycerol + NADP+ <=> D-Glyceraldehyde + NADPH + H+ (R01041, EC 1.1.1.2). Catalysed by alcohol dehydrogenase (NADP+): adhC (HKBT2_3205).

Modules complete in this genome
* Acylglycerol degradation (M00098)
